61645.240 (emmamglass/ProbioticsAndWomensHealth): Histidine metabolism
Organism: Enterobacter asburiae
16 reactions and 19 genes.
The model file names no subsystems; reactions are grouped by the subsystem or pathway that their identifiers have in BiGG, VMH, KEGG or MetaCyc, so a group may be only a fragment of its pathway.
Identifiers like enx:NI40_014455 are KEGG genes, often of other species, which seem to stand in for this genome's matching genes.

reaction | equation | compartment | EC | gene rule | PMID
rxn19213_c: Phosphoribosyladenosine Triphosphate:Pyrophosphate Phosphoribosyltransferase | ATP + PRPP → Phosphoribosyl-ATP + PPi + H+ | cytosol | 2.4.2.17 | enx:NI40_014455 | -
rxn19898_c: Phosphoribosyl-Atp Pyrophosphatase | H2O + Phosphoribosyl-ATP → Phosphoribosyl-AMP + PPi + 2 H+ | cytosol | 3.6.1.31 | vff:VITFI_CDS0187 or enx:NI40_014490 | -
rxn30697_c: 1-(5-phospho-D-ribosyl)-AMP 1,6-hydrolase | H2O + Phosphoribosyl-AMP ⇌ phosphoribosylformiminoaicar-phosphate | cytosol | 3.5.4.19 | vff:VITFI_CDS0187 or enx:NI40_014490 | -
rxn20608_c: 1-(5-Phosphoribosyl)-5-[(5-Phosphoribosylamino)Methylideneamino]Imidazole-4-Carboxamide Ketol-Isomerase | phosphoribosylformiminoaicar-phosphate ⇌ phosphoribulosylformimino-AICAR-phosphate | cytosol | 5.3.1.16 | enx:NI40_014480 | -
rxn19830_c: GLUTAMIDOTRANS-RXN | phosphoribulosylformimino-AICAR-phosphate + L-Glutamine → D-erythro-imidazol-glycerol-phosphate + L-Glutamate + H+ + AICAR | cytosol | 2.4.2.-, 4.1.3.-, 4.3.2.10 | enx:NI40_014475 or ekb:BFV64_14600 or rsy:RSUY_05230 | -
rxn01639_c: N-Formimino-L-glutamate formiminohydrolase | Formamide + L-Glutamate → N-Formimino-L-glutamate + H2O | cytosol | 3.5.3.8 | enx:NI40_006245 | -
rxn01640_c: N-Formimino-L-glutamate iminohydrolase | H2O + N-Formimino-L-glutamate ⇌ N-Formyl-L-glutamate + NH3 | cytosol | 3.5.3.13 | mno:Mnod_1040 | -
rxn38148_c: 5-Amino-2-oxopentanoate:2-oxoglutarate aminotransferase | imidazole acetol-phosphate + L-Glutamate ⇌ L-histidinol-phosphate + 2-Oxoglutarate | cytosol | 2.6.1.9 | enx:NI40_014465 or cku:UL82_00420 | -
rxn30698_c: HISTIDPHOS-RXN | H2O + L-histidinol-phosphate → Phosphate + L-Histidinol | cytosol | 3.1.3.15 | enx:NI40_014470 | -
rxn19896_c: Histidinol dehydrogenase | L-Histidinol + NAD ⇌ NADH + H+ + L-Histidinal | cytosol | 1.1.1.23 | enx:NI40_014460 or bcv:Bcav_2396 | -
rxn19892_c: Histidinal dehydrogenase | L-Histidinal + H2O + NAD ⇌ NADH + 2 H+ + L-Histidine | cytosol | 1.1.1.23 | enx:NI40_014460 or bcv:Bcav_2396 | -
rxn00867_c: L-Histidine Ammonia-Lyase (Urocanate-Forming) | L-Histidine → Urocanate + NH3 | cytosol | 4.3.1.3 | eau:DI57_12090 or cof:FOZ74_06770 | -
rxn02085_c: 4,5-Dihydro-4-oxo-5-imidazolepropanoate hydro-lyase | 4-Imidazolone-5-propanoate ⇌ H2O + Urocanate | cytosol | 4.2.1.49 | eau:DI57_12095 | -
rxn30708_c: D-erythro-1-(Imidazol-4-yl)glycerol 3-phosphate hydro-lyase | D-erythro-imidazol-glycerol-phosphate → H2O + imidazole acetol-phosphate | cytosol | 4.2.1.19 | enx:NI40_014470 | -
rxn01642_c: 4-imidazolone-5-propanoate amidohydrolase | 4-Imidazolone-5-propanoate + H2O → N-Formimino-L-glutamate | cytosol | 3.5.2.7 | enx:NI40_006240 | -
rxn32516_c: Imidazole acetaldehyde:NAD+ oxidoreductase | Imidazole acetaldehyde + H2O + NAD ⇌ 4-Imidazoleacetate + NADH + 2 H+ | cytosol | 1.2.1.3 | enx:NI40_002755 | -